AGORA2 Salmonella enterica subsp enterica serovar Pomona str ATCC 10729: Fatty acid oxidation
Organism: Salmonella enterica subsp enterica serovar Pomona str ATCC 10729
21 reactions and 19 genes.

- Acetyl-CoA + Butanoyl-CoA ⇌ 3-Oxohexanoyl-CoA + CoA in the cytosol. acetyl-CoA C-acyltransferase (butanoyl-CoA) (r) (EC 2.3.1.16), encoded by (SEEPO729_RS22090 or SEEPO729_RS06845) or (SEEPO729_RS04185 or SEEPO729_RS22090 or SEEPO729_RS06845). MetaNetX MNXR343.
- Acetyl-CoA + Hexanoyl-CoA (n-C6:0CoA) ⇌ 3-Oxooctanoyl-CoA + CoA in the cytosol. acetyl-CoA C-acyltransferase (hexanoyl-CoA) (r) (EC 2.3.1.16), encoded by SEEPO729_RS06845 or SEEPO729_RS22090. MetaNetX MNXR344.
- Acetyl-CoA + Octanoyl-CoA (n-C8:0CoA) ⇌ 3-Oxodecanoyl-CoA + CoA in the cytosol. acetyl-CoA C-acyltransferase (octanoyl-CoA) (r) (EC 2.3.1.16), encoded by SEEPO729_RS06845 or SEEPO729_RS22090. MetaNetX MNXR345.
- Acetyl-CoA + Decanoyl-CoA (n-C10:0CoA) ⇌ 3-Oxododecanoyl-CoA + CoA in the cytosol. acetyl-CoA C-acyltransferase (decanoyl-CoA) (r) (EC 2.3.1.16), encoded by SEEPO729_RS22090 or SEEPO729_RS06845. MetaNetX MNXR346.
- Acetyl-CoA + Dodecanoyl-CoA (n-C12:0CoA) ⇌ 3-Oxotetradecanoyl-CoA + CoA in the cytosol. acetyl-CoA C-acyltransferase (dodecanoyl-CoA) (r) (EC 2.3.1.16), encoded by SEEPO729_RS06845 or SEEPO729_RS22090. MetaNetX MNXR347.
- Acetyl-CoA + Tetradecanoyl-CoA (n-C14:0CoA) ⇌ 3-oxopalmitoyl-CoA(4-) + CoA in the cytosol. acetyl-CoA C-acyltransferase (tetradecanoyl-CoA) (r) (EC 2.3.1.16), encoded by SEEPO729_RS06845 or SEEPO729_RS22090. MetaNetX MNXR348.
- H2O + O-Acylcarnitine ⇌ R total + L-Carnitine + H+ in the cytosol. O-Acylcarnitine acylhydrolase, encoded by WP_000815468.1 or SEEPO729_RS14800.
- L-Carnitine + crotonobetainyl-CoA ⇌ L-Carnitinyl-CoA + crotonobetaine in the cytosol. crotonobetainyl-CoA: carnitine CoA transferase (EC 2.8.3.21), encoded by SEEPO729_RS18580. MetaNetX MNXR94174.
- gamma-butyrobetainyl-CoA + NAD+ ⇌ crotonobetainyl-CoA + H+ + NADH in the cytosol. Butyrobetainyl-CoA conversion to crotonobetainyl-CoA, no gene assigned.
- cis,cis-11,14-eicosadienoyl-CoA + H2O → CoA + Cis,Cis-11,14-Eicosadienoic Acid + H+ in the cytosol. Acylcoa Hydrolase, Cis, Cis-11, 14-Eicosadienoyl Coenzyme A, encoded by SEEPO729_RS07785 or WP_000425497.1.
- (13Z,16Z)-Docosadi-13,16-enoyl-CoA + H2O ⇌ CoA + 13,16-Docosadienoic acid + 2 H+ in the cytosol. (13Z,16Z)-Docosadi-13,16-enoyl-CoA hydrolase, encoded by SEEPO729_RS07785 or WP_000425497.1.
- H2O + Octanoyl-ACP (n-C8:0ACP) → acyl carrier protein + H+ + octanoate (n-C8:0) in the cytosol. fatty-acyl-ACP hydrolase (EC 3.1.2.21), encoded by WP_000425497.1 or SEEPO729_RS07785. MetaNetX MNXR82687.
- acyl carrier protein + Acetyl-CoA ⇌ Acetyl-ACP + CoA in the cytosol. Acetyl Coenzyme A Acp Transacylase (EC 2.3.1.38), encoded by (SEEPO729_RS13155 and SEEPO729_RS13175) or WP_000665979.1. MetaNetX MNXR35617.
- Decanoyl-ACP (n-C10:0ACP) + H2O ⇌ acyl carrier protein + caprate + H+ in the cytosol. fatty-acyl-ACP hydrolase, encoded by SEEPO729_RS07785 or WP_000425497.1.
- acyl carrier protein + Malonyl-CoA ⇌ CoA + Malonyl-[acyl-carrier protein] in the cytosol. Malonyl Coenzyme A-Acp Transacylase (EC 2.3.1.85), encoded by SEEPO729_RS13170 or WP_000665979.1. MetaNetX MNXR35619.
- (S)-3-Hydroxyacyl-CoA + NAD+ ⇌ 3-Oxoacyl-CoA + H+ + NADH in the cytosol. (3S)-3-Hydroxyacyl-CoA:NAD+ oxidoreductase, encoded by SEEPO729_RS22085 or SEEPO729_RS06850.
- clupanodonyl CoA + H2O → clupanodonic acid + CoA + H+ in the cytosol. Palmitoyl Coenzyme A Hydrolase (EC 3.1.2.2), encoded by WP_000425497.1 or SEEPO729_RS07785.
- 11Z,14Z,17Z-Eicosatrienoyl Coenzyme A + H2O → 11,14,17-Eicosatrienoic acid + CoA + H+ in the cytosol. Palmitoyl Coenzyme A Hydrolase (EC 3.1.2.2), encoded by SEEPO729_RS07785 or WP_000425497.1.
- adrenyl coenzyme A + H2O → adrenic acid + CoA + H+ in the cytosol. Palmitoyl Coenzyme A Hydrolase (EC 3.1.2.2), encoded by SEEPO729_RS07785 or WP_000425497.1.
- O2 + Palmitoyl-CoA (n-C16:0CoA) + All-trans-Retinol → Retinyl Palmitate + CoA + H2O in the cytosol. Palmitoyl-CoA:retinol O-acyltransferase, encoded by WP_000582940.1 or WP_000086690.1 or SEEPO729_RS07110.
- H2O + leukotriene C4(2-) ⇌ L-glutamate + Leukotriene D4 in the cytosol. (5-Glutamyl)-Peptide:Amino-Acid 5-Glutamyltransferase Arachidonic Acid Metabolism (EC 3.4.19.14), encoded by WP_001113063.1 or WP_001030502.1. MetaNetX MNXR100134.

Genes: SEEPO729_RS22090, SEEPO729_RS06845, SEEPO729_RS04185, WP_000815468.1, SEEPO729_RS14800, SEEPO729_RS13155, SEEPO729_RS13175, WP_000665979.1, SEEPO729_RS07785, WP_000425497.1, SEEPO729_RS18580, SEEPO729_RS22085, SEEPO729_RS06850, SEEPO729_RS13170, WP_000582940.1, WP_000086690.1, SEEPO729_RS07110, WP_001113063.1, WP_001030502.1